Murein Recycling in Rubrobacter aplysinae RV113
Subsystem of EMBL GEMs Rubrobacter aplysinae RV113, a genome-scale metabolic model of Rubrobacter aplysinae RV113. It holds 3 reactions and 2 genes.
The model file names no subsystems; reactions are grouped by the subsystem or pathway that their identifiers have in BiGG, VMH, KEGG or MetaCyc, so a group may be only a fragment of its pathway.

1. Murein D,D-endopeptidase (murein5px4p) (periplasm) (MDDEP3pp)
   H2O + Two disacharide linked murein units, pentapeptide crosslinked tetrapeptide (A2pm->D-ala) (middle of chain) => Two linked disacharide pentapeptide and tetrapeptide murein units (uncrosslinked, middle of chain)  (periplasm)

2. Murein lytic transglycosylase (murein4p4p) (periplasm) (MLTGY1pp)
   Two linked disacharide tetrapeptide murein units (uncrosslinked, middle of chain) => 2 N-Acetyl-D-glucosamine(anhydrous)N-Acetylmuramyl-tetrapeptide  (periplasm)
   Genes: WP_053057552.1 or WP_084709634.1

3. N-Acetyl-D-glucosamine(anhydrous)N-Acetylmuramyl-tetrapeptide amidase (periplasm) (AGM4PApp)
   N-Acetyl-D-glucosamine(anhydrous)N-Acetylmuramyl-tetrapeptide + H2O => L-alanine-D-glutamate-meso-2,6-diaminoheptanedioate-D-alanine + N-Acetyl-D-glucosamine(anhydrous)N-Acetylmuramic acid  (periplasm)